One subsystem of AGORA2 Helicobacter pylori GAM96Ai, a genome-scale metabolic model of Helicobacter pylori GAM96Ai, version 2.01: 25 reactions and 20 genes.
Reactions are grouped by the subsystem they have in other AGORA2 strains.

- chorismate + L-glutamine -> 4-amino-4-deoxychorismate + L-glutamate in the cytoplasm. 4-amino-4-deoxychorismate synthase (EC 2.6.1.85), encoded by 1159058.3.1071_22.peg or 1159058.3.1597_21.peg.
- 4-amino-4-deoxychorismate -> 4-Aminobenzoate + H+ + Pyruvate in the cytoplasm. 4-aminobenzoate synthase (EC 4.1.3.38), encoded by 1159058.3.1071_22.peg.
- 2-Amino-4-hydroxy-6-hydroxymethyl-7,8-dihydropteridine + 4-Aminobenzoate -> Dihydropteroate + H2O in the cytoplasm. dihydropteroate synthase (EC 2.5.1.15), encoded by WP_001968465.1 or HMPREF1430_RS00770 or WP_001969978.1.
- ATP + Dihydropteroate + L-glutamate -> ADP + 7,8-Dihydrofolate + H+ + phosphate in the cytoplasm. dihydrofolate synthase (EC 6.3.2.12), encoded by 1159058.3.1370_11_19.peg.
- 7,8-Dihydrofolate + NADP+ <-> Folate + NADPH in the cytoplasm. dihydrofolate reductase (EC 1.5.1.3), encoded by HMPREF1430_RS00770.
- 7,8-Dihydrofolate + H+ + NADPH <-> NADP+ + 5,6,7,8-Tetrahydrofolate in the cytoplasm. Dihydrofolate Reductase (EC 1.5.1.3), encoded by 1159058.3.465_13.peg.
- 5-formyltetrahydrofolate(2-) + L-glutamate <-> H+ + N-Formyl-L-glutamate + 5,6,7,8-Tetrahydrofolate in the cytoplasm. 5-Formyltetrahydrofolate:L-glutamate N-formiminotransferase, encoded by WP_001969305.1 or HMPREF1430_RS03320.
- ATP + L-glutamate + 5,6,7,8-Tetrahydrofolate -> ADP + H+ + phosphate + Tetrahydrofolyl-[Glu](2) in the cytoplasm. TetrahydrofolateL-glutamate gamma-ligase (ADP-forming) (EC 6.3.2.17), encoded by 1159058.3.1370_11_19.peg.
- 5-Formiminotetrahydrofolate + L-glutamate <-> N-Formimidoyl-L-glutamate + H+ + 5,6,7,8-Tetrahydrofolate in the cytoplasm. Glutamate formiminotransferase (EC 2.1.2.5) @ Glutamate formyltransferase, encoded by WP_001969305.1 or HMPREF1430_RS03320.
- 2-Amino-4-hydroxy-6-hydroxymethyl-7,8-dihydropteridine diphosphate + 4-Aminobenzoate -> Dihydropteroate + Diphosphate in the cytoplasm. dihydropteroate synthase (EC 2.5.1.15), encoded by 1159058.3.465_13.peg.
- 10-Formyltetrahydrofolate + ATP + 4 L-glutamate -> 10-formyltetrahydrofolate-[Glu](5) + ADP + 3 H2O + H+ + phosphate in the cytoplasm. Folylpolyglutamate Synthetase (10Fthf) (EC 6.3.2.17), encoded by HMPREF1430_RS05550 and HMPREF1430_RS05550.
- meso-2,6-Diaminoheptanedioate + H2O + NADP+ <-> H+ + L-2-Amino-6-oxopimelate + NADPH + Ammonium in the cytoplasm. Meso-diaminopimelate D-dehydrogenase (EC 1.4.1.16), encoded by 1159058.3.1074.peg.
- 7,8-dihydroneopterin 3-triphosphate(4-) + H2O -> Dihydroneopterin monophosphate + H+ + Diphosphate in the cytoplasm. Dihydroneopterin triphosphate pyrophosphatase (EC 3.6.1.-), no gene assigned.
- Dihydroneopterin monophosphate + H2O -> Dihydroneopterin + phosphate in the cytoplasm. Dihydroneopterin monophosphate dephosphorylase (EC 3.6.1.-), no gene assigned.
- Dihydroneopterin -> 2-Amino-4-hydroxy-6-hydroxymethyl-7,8-dihydropteridine + glycolaldehyde in the cytoplasm. dihydroneopterin aldolase (EC 4.1.2.25), encoded by 1159058.3.650_7.peg or 1159058.3.974_7.peg.
- 2-Amino-4-hydroxy-6-hydroxymethyl-7,8-dihydropteridine + ATP -> 2-Amino-4-hydroxy-6-hydroxymethyl-7,8-dihydropteridine diphosphate + AMP + H+ in the cytoplasm. 2-amino-4-hydroxy-6-hydroxymethyldihydropteridine diphosphokinase (EC 2.7.6.3), encoded by 1159058.3.777.peg.
- 5-formyltetrahydrofolate(2-) + ATP -> ADP + 5,10-Methenyltetrahydrofolate + phosphate in the cytoplasm. 5-Formethyltetrahydrofolate Cyclo-Ligase (EC 6.3.3.2), encoded by HMPREF1430_RS01540 or WP_001968661.1.
- H2O + 5,10-Methenyltetrahydrofolate <-> 10-Formyltetrahydrofolate + H+ in the cytoplasm. Methenyltetrahydrofolate Cyclohydrolase (EC 3.5.4.9), encoded by HMPREF1430_RS00505 and HMPREF1430_RS00505.
- 10-Formyltetrahydrofolate + H2O -> Formate + H+ + 5,6,7,8-Tetrahydrofolate in the cytoplasm. formyltetrahydrofolate deformylase (EC 3.5.1.10), encoded by WP_002207533.1 or HMPREF1430_RS05300.
- 5,10-Methylenetetrahydrofolate + NADP+ <-> 5,10-Methenyltetrahydrofolate + NADPH in the cytoplasm. Methylenetetrahydrofolate Dehydrogenase (NADP) (EC 1.5.1.5), encoded by HMPREF1430_RS00505 and HMPREF1430_RS00505.
- GTP + H2O -> Formamidopyrimidine nucleoside triphosphate in the cytoplasm. GTP 7, 8-8, 9-Dihydrolase (EC 3.5.4.16), encoded by HMPREF1430_RS04775.
- Formamidopyrimidine nucleoside triphosphate + H2O -> 2,5-Diaminopyrimidine nucleoside triphosphate + Formate + H+ in the cytoplasm. Formamidopyrimidine Nucleoside Triphosphate 7, 8-8, 9-Dihydrolase (EC 3.5.4.16), encoded by HMPREF1430_RS04775.
- 2,5-Diaminopyrimidine nucleoside triphosphate -> 2,5-Diamino-6-(5-triphosphoryl-3,4-trihydroxy-2-oxopentyl)- amino-4-oxopyrimidine in the cytoplasm. GTP 7, 8-8, 9-Dihydrolase (EC 3.5.4.16), encoded by HMPREF1430_RS04775.
- 7,8-dihydroneopterin 3-triphosphate(4-) + H2O -> 2,5-Diamino-6-(5-triphosphoryl-3,4-trihydroxy-2-oxopentyl)- amino-4-oxopyrimidine in the cytoplasm. 2-Amino-4-Hydroxy-6- (Erythro-1, 2, 3-Trihydroxypropyl) Dihydropteridine Triphosphate 7, 8-8, 9-Dihydrolase (EC 3.5.4.16), encoded by HMPREF1430_RS04775.
- 5-Methyltetrahydrofolate + NAD+ <-> 2 H+ + 5,10-Methylenetetrahydrofolate + NADH in the cytoplasm. 5-Methyltetrahydrofolate:NAD+ Oxidoreductase / Ec:1.5.1.20, no gene assigned.

Genes: WP_001969305.1, HMPREF1430_RS03320, 1159058.3.1071_22.peg, 1159058.3.1597_21.peg, 1159058.3.1074.peg, HMPREF1430_RS00770, 1159058.3.465_13.peg, 1159058.3.1370_11_19.peg, 1159058.3.650_7.peg, 1159058.3.974_7.peg, WP_001968465.1, WP_001969978.1, HMPREF1430_RS05550, HMPREF1430_RS01540, WP_001968661.1, WP_002207533.1, HMPREF1430_RS05300, 1159058.3.777.peg, HMPREF1430_RS00505, HMPREF1430_RS04775

Subsystem: Folate metabolism